2-Oxocarboxylic acid metabolism - Pantoea sp. SOD02
KEGG pathway panz01210
Organism: Pantoea sp. SOD02 (Prokaryotes > Bacteria > Enterobacteria > Pantoea)
The steps and any description are KEGG's general ones. This genome's genes are matched to them by orthology.
Only part of this genome's gene assignments is listed here.
Class: Pathway map

Valine/isoleucine biosynthesis, pyruvate => valine / 2-oxobutanoate => isoleucine (module M00019, complete in this genome):
1. Pyruvate => (S)-2-Acetolactate. (S)-2-Acetolactate + CO2 <=> 2 Pyruvate (R00226, EC 2.2.1.6). Catalysed by acetolactate synthase I/II/III large subunit: ilvI (NR302_03615), ilvG (NR302_18695); acetolactate synthase I/III small subunit: ilvN (NR302_03620); acetolactate synthase II small subunit: ilvM (NR302_18690).
2. (S)-2-Acetolactate <=> 3-Hydroxy-3-methyl-2-oxobutanoic acid (R05071, EC 1.1.1.86). Catalysed by ketol-acid reductoisomerase: ilvC (NR302_18665).
3. 3-Hydroxy-3-methyl-2-oxobutanoic acid => (R)-2,3-Dihydroxy-3-methylbutanoate. (R)-2,3-Dihydroxy-3-methylbutanoate + NADP+ <=> 3-Hydroxy-3-methyl-2-oxobutanoic acid + NADPH + H+ (R04440, EC 1.1.1.86). Catalysed by ketol-acid reductoisomerase: ilvC.
* Alternative to steps 2-3: (S)-2-Acetolactate => (R)-2,3-Dihydroxy-3-methylbutanoate. (R)-2,3-Dihydroxy-3-methylbutanoate + NADP+ <=> (S)-2-Acetolactate + NADPH + H+ (R04439, EC 1.1.1.86). Catalysed by ketol-acid reductoisomerase: ilvC.
4. (R)-2,3-Dihydroxy-3-methylbutanoate => 3-Methyl-2-oxobutanoic acid. (R)-2,3-Dihydroxy-3-methylbutanoate <=> 3-Methyl-2-oxobutanoic acid + H2O (R04441, EC 4.2.1.9). Catalysed by dihydroxy-acid dehydratase: ilvD (NR302_18680).
5. 3-Methyl-2-oxobutanoic acid <=> L-Valine. Reaction R01214.
6. New starting compound: 2-Oxobutanoate => (S)-2-Aceto-2-hydroxybutanoate. Pyruvate + 2-Oxobutanoate <=> (S)-2-Aceto-2-hydroxybutanoate + CO2 (R08648, EC 2.2.1.6). Catalysed by acetolactate synthase I/II/III large subunit: ilvI, ilvG; acetolactate synthase I/III small subunit: ilvN; acetolactate synthase II small subunit: ilvM.
7. (S)-2-Aceto-2-hydroxybutanoate <=> (R)-3-Hydroxy-3-methyl-2-oxopentanoate (R05069, EC 1.1.1.86). Catalysed by ketol-acid reductoisomerase: ilvC.
8. (R)-3-Hydroxy-3-methyl-2-oxopentanoate => (R)-2,3-Dihydroxy-3-methylpentanoate. (R)-2,3-Dihydroxy-3-methylpentanoate + NADP+ <=> (R)-3-Hydroxy-3-methyl-2-oxopentanoate + NADPH + H+ (R05068, EC 1.1.1.86). Catalysed by ketol-acid reductoisomerase: ilvC.
9. (R)-2,3-Dihydroxy-3-methylpentanoate => (S)-3-Methyl-2-oxopentanoic acid. (R)-2,3-Dihydroxy-3-methylpentanoate <=> (S)-3-Methyl-2-oxopentanoic acid + H2O (R05070, EC 4.2.1.9). Catalysed by dihydroxy-acid dehydratase: ilvD.
10. (S)-3-Methyl-2-oxopentanoic acid <=> L-Isoleucine. Reaction R02199.

Citrate cycle, first carbon oxidation, oxaloacetate => 2-oxoglutarate (module M00010, complete in this genome):
1. Oxaloacetate + Acetyl-CoA => Citrate. Reaction R00351.
2. Citrate => Isocitrate. Citrate <=> cis-Aconitate + H2O (R01325, EC 4.2.1.3). Catalysed by aconitate hydratase 2 / 2-methylisocitrate dehydratase: acnB (NR302_03825); aconitate hydratase A / 2-methylisocitrate dehydratase: acnA (NR302_10255). Then: Isocitrate <=> cis-Aconitate + H2O (R01900, EC 4.2.1.3). Catalysed by aconitate hydratase 2 / 2-methylisocitrate dehydratase: acnB; aconitate hydratase A / 2-methylisocitrate dehydratase: acnA. Alternatively: Citrate <=> Isocitrate (R01324, EC 4.2.1.3). Catalysed by aconitate hydratase 2 / 2-methylisocitrate dehydratase: acnB; aconitate hydratase A / 2-methylisocitrate dehydratase: acnA.
3. Isocitrate => 2-Oxoglutarate. Isocitrate + NADP+ <=> Oxalosuccinate + NADPH + H+ (R01899, EC 1.1.1.42). Catalysed by isocitrate dehydrogenase: icd (NR302_07865). Then: Oxalosuccinate <=> 2-Oxoglutarate + CO2 (R00268, EC 1.1.1.42). Catalysed by isocitrate dehydrogenase: icd. Alternatively: Isocitrate + NADP+ <=> 2-Oxoglutarate + CO2 + NADPH + H+ (R00267, EC 1.1.1.42). Catalysed by isocitrate dehydrogenase: icd.

Ornithine biosynthesis, glutamate => ornithine (module M00028, complete in this genome):
1. L-Glutamate => N-Acetyl-L-glutamate. Acetyl-CoA + L-Glutamate <=> CoA + N-Acetyl-L-glutamate (R00259, EC 2.3.1.1). Catalysed by amino-acid N-acetyltransferase: argA (NR302_15135).
2. N-Acetyl-L-glutamate => N-Acetyl-L-glutamate 5-phosphate. ATP + N-Acetyl-L-glutamate <=> ADP + N-Acetyl-L-glutamate 5-phosphate (R02649, EC 2.7.2.8). Catalysed by acetylglutamate kinase: argB (NR302_18800).
3. N-Acetyl-L-glutamate 5-phosphate => N-Acetyl-L-glutamate 5-semialdehyde. N-Acetyl-L-glutamate 5-semialdehyde + Orthophosphate + NADP+ <=> N-Acetyl-L-glutamate 5-phosphate + NADPH + H+ (R03443, EC 1.2.1.38). Catalysed by N-acetyl-gamma-glutamyl-phosphate reductase: argC (NR302_18805).
4. N-Acetyl-L-glutamate 5-semialdehyde => N-Acetylornithine. Reaction R02283.
5. N-Acetylornithine => L-Ornithine. N-Acetylornithine + H2O <=> Acetate + L-Ornithine (R00669, EC 3.5.1.16). Catalysed by acetylornithine deacetylase: NR302_20165.

Leucine biosynthesis, 2-oxoisovalerate => 2-oxoisocaproate (module M00432, complete in this genome):
1. 3-Methyl-2-oxobutanoic acid + Acetyl-CoA => alpha-Isopropylmalate. alpha-Isopropylmalate + CoA <=> Acetyl-CoA + 3-Methyl-2-oxobutanoic acid + H2O (R01213, EC 2.3.3.13). Catalysed by 2-isopropylmalate synthase: leuA (NR302_03610), leuA (NR302_08990).
2. alpha-Isopropylmalate => (2R,3S)-3-Isopropylmalate. alpha-Isopropylmalate <=> 2-Isopropylmaleate + H2O (R03968, EC 4.2.1.33). Catalysed by 3-isopropylmalate/(R)-2-methylmalate dehydratase large subunit: leuC (NR302_03600), leuC (NR302_22075); 3-isopropylmalate/(R)-2-methylmalate dehydratase small subunit: leuD (NR302_03595), leuD (NR302_22070). Then: (2R,3S)-3-Isopropylmalate <=> 2-Isopropylmaleate + H2O (R04001, EC 4.2.1.33). Catalysed by 3-isopropylmalate/(R)-2-methylmalate dehydratase large subunit: leuC; 3-isopropylmalate/(R)-2-methylmalate dehydratase small subunit: leuD.
3. (2R,3S)-3-Isopropylmalate => 4-Methyl-2-oxopentanoate. (2R,3S)-3-Isopropylmalate + NAD+ <=> (2S)-2-Isopropyl-3-oxosuccinate + NADH + H+ (R04426, EC 1.1.1.85). Catalysed by 3-isopropylmalate dehydrogenase: leuB (NR302_03605). Then: 4-Methyl-2-oxopentanoate + CO2 <=> (2S)-2-Isopropyl-3-oxosuccinate (R01652). Non-enzymatic.

Pyruvate oxidation, pyruvate => acetyl-CoA (module M00307, complete in this genome):
1. Pyruvate + Thiamin diphosphate => 2-(alpha-Hydroxyethyl)thiamine diphosphate. Pyruvate + Thiamin diphosphate <=> 2-(alpha-Hydroxyethyl)thiamine diphosphate + CO2 (R00014, EC 1.2.4.1, 2.2.1.6). Catalysed by pyruvate dehydrogenase E1 component: aceE (NR302_03800); acetolactate synthase I/II/III large subunit: ilvI, ilvG; acetolactate synthase I/III small subunit: ilvN; acetolactate synthase II small subunit: ilvM.
2. 2-(alpha-Hydroxyethyl)thiamine diphosphate + Enzyme N6-(lipoyl)lysine <=> [Dihydrolipoyllysine-residue acetyltransferase] S-acetyldihydrolipoyllysine + Thiamin diphosphate (R03270, EC 1.2.4.1). Catalysed by pyruvate dehydrogenase E1 component: aceE.
3. [Dihydrolipoyllysine-residue acetyltransferase] S-acetyldihydrolipoyllysine => Acetyl-CoA + Enzyme N6-(dihydrolipoyl)lysine. Acetyl-CoA + Enzyme N6-(dihydrolipoyl)lysine <=> CoA + [Dihydrolipoyllysine-residue acetyltransferase] S-acetyldihydrolipoyllysine (R02569, EC 2.3.1.12). Catalysed by pyruvate dehydrogenase E2 component (dihydrolipoyllysine-residue acetyltransferase): aceF (NR302_03805).
* Alternative to steps 1-3: Pyruvate => Acetyl-CoA. Pyruvate + CoA + NAD+ <=> Acetyl-CoA + CO2 + NADH + H+ (R00209, EC 1.2.1.104). Catalysed by pyruvate dehydrogenase E1 component: aceE; dihydrolipoyl dehydrogenase: lpdA (NR302_03810); pyruvate dehydrogenase E2 component (dihydrolipoyllysine-residue acetyltransferase): aceF. Alternatively: 2 Reduced ferredoxin + Acetyl-CoA + CO2 + 2 H+ <=> 2 Oxidized ferredoxin + Pyruvate + CoA (R01196, EC 1.2.7.1). Catalysed by pyruvate-ferredoxin/flavodoxin oxidoreductase: nifJ (NR302_10045). Alternatively: Pyruvate + CoA + Oxidized flavodoxin <=> Acetyl-CoA + CO2 + Reduced flavodoxin (R10866, EC 1.2.8.1). Catalysed by pyruvate-ferredoxin/flavodoxin oxidoreductase: nifJ.
4. Enzyme N6-(dihydrolipoyl)lysine => Enzyme N6-(lipoyl)lysine. Enzyme N6-(dihydrolipoyl)lysine + NAD+ <=> Enzyme N6-(lipoyl)lysine + NADH + H+ (R07618, EC 1.8.1.4). Catalysed by dihydrolipoyl dehydrogenase: lpdA.

Isoleucine biosynthesis, pyruvate => 2-oxobutanoate (module M00535, partly present):
1. Pyruvate => (R)-2-Methylmalate. Reaction R07399.
2. (R)-2-Methylmalate => 2-Methylmaleate. (R)-2-Methylmalate <=> 2-Methylmaleate + H2O (R03896, EC 4.2.1.35). Catalysed by 3-isopropylmalate/(R)-2-methylmalate dehydratase large subunit: leuC; 3-isopropylmalate/(R)-2-methylmalate dehydratase small subunit: leuD.
3. 2-Methylmaleate => D-erythro-3-Methylmalate. 2-Methylmaleate + H2O <=> D-erythro-3-Methylmalate (R03898, EC 4.2.1.35). Catalysed by 3-isopropylmalate/(R)-2-methylmalate dehydratase large subunit: leuC; 3-isopropylmalate/(R)-2-methylmalate dehydratase small subunit: leuD.
4. D-erythro-3-Methylmalate => 2-Oxobutanoate. 2-Oxobutanoate + CO2 + NADH + H+ <=> D-erythro-3-Methylmalate + NAD+ (R00994, EC 1.1.1.85). Catalysed by 3-isopropylmalate dehydrogenase: leuB.

Further reactions:
* L-Aspartate => 4-Phospho-L-aspartate. ATP + L-Aspartate <=> ADP + 4-Phospho-L-aspartate (R00480, EC 2.7.2.4). Catalysed by aspartate kinase: lysC (NR302_01295).
* 4-Phospho-L-aspartate => L-Aspartate 4-semialdehyde. L-Aspartate 4-semialdehyde + Orthophosphate + NADP+ <=> 4-Phospho-L-aspartate + NADPH + H+ (R02291, EC 1.2.1.11). Catalysed by aspartate-semialdehyde dehydrogenase: asd (NR302_01315).
* Links 2-Oxoglutarate + L-Phenylalanine and L-Glutamate + Phenylpyruvate. L-Phenylalanine + 2-Oxoglutarate <=> Phenylpyruvate + L-Glutamate (R00694, EC 2.6.1.1). Catalysed by aspartate aminotransferase: NR302_20640.
* Links 2-Oxoglutarate + L-Tyrosine and L-Glutamate + 3-(4-Hydroxyphenyl)pyruvate. L-Tyrosine + 2-Oxoglutarate <=> 3-(4-Hydroxyphenyl)pyruvate + L-Glutamate (R00734, EC 2.6.1.1). Catalysed by aspartate aminotransferase: NR302_20640.
* 2-Oxoglutarate => Succinyl-CoA. 2-Oxoglutarate + CoA + NAD+ <=> Succinyl-CoA + CO2 + NADH + H+ (R08549, EC 1.2.1.105). Catalysed by 2-oxoglutarate dehydrogenase E1 component: sucA (NR302_05890); dihydrolipoyl dehydrogenase: lpdA; 2-oxoglutarate dehydrogenase E2 component (dihydrolipoamide succinyltransferase): odhB (NR302_05895).
* 2-Oxoadipate => Glutaryl-CoA. 2-Oxoadipate + CoA + NAD+ <=> Glutaryl-CoA + CO2 + NADH + H+ (R01933, EC 1.2.1.-). Catalysed by dihydrolipoyl dehydrogenase: lpdA; 2-oxoglutarate dehydrogenase E2 component (dihydrolipoamide succinyltransferase): odhB.
* 3-Methyl-2-oxobutanoic acid => 2-Methylpropanoyl-CoA. 3-Methyl-2-oxobutanoic acid + CoA + NAD+ <=> 2-Methylpropanoyl-CoA + CO2 + NADH + H+ (R01210, EC 1.2.1.25). Catalysed by dihydrolipoyl dehydrogenase: lpdA.
* (S)-3-Methyl-2-oxopentanoic acid => (S)-2-Methylbutanoyl-CoA. (S)-3-Methyl-2-oxopentanoic acid + CoA + NAD+ <=> (S)-2-Methylbutanoyl-CoA + CO2 + NADH + H+ (R03171, EC 1.2.1.25). Catalysed by dihydrolipoyl dehydrogenase: lpdA.
* Oxaloacetate <=> L-Aspartate. L-Aspartate + 2-Oxoglutarate <=> Oxaloacetate + L-Glutamate (R00355, EC 2.6.1.1). Catalysed by aspartate aminotransferase: NR302_20640.
* alpha-Isopropylmalate => (2R,3S)-3-Isopropylmalate. (2R,3S)-3-Isopropylmalate <=> alpha-Isopropylmalate (R10170, EC 4.2.1.33). Catalysed by 3-isopropylmalate/(R)-2-methylmalate dehydratase large subunit: leuC; 3-isopropylmalate/(R)-2-methylmalate dehydratase small subunit: leuD.
* (2R,3S)-3-Isopropylmalate => 4-Methyl-2-oxopentanoate. (2R,3S)-3-Isopropylmalate + NAD+ <=> 4-Methyl-2-oxopentanoate + CO2 + NADH + H+ (R10052, EC 1.1.1.85). Catalysed by 3-isopropylmalate dehydrogenase: leuB.
* 4-Methyl-2-oxopentanoate => 3-Methylbutanoyl-CoA. 4-Methyl-2-oxopentanoate + CoA + NAD+ <=> 3-Methylbutanoyl-CoA + CO2 + NADH + H+ (R01651, EC 1.2.1.25). Catalysed by dihydrolipoyl dehydrogenase: lpdA.
* 2-(2'-Methylthio)ethylmalic acid <=> 3-(2'-Methylthio)ethylmalic acid (R08620, EC 4.2.1.170). Catalysed by 3-isopropylmalate/(R)-2-methylmalate dehydratase large subunit: leuC.
* 2-(3'-Methylthio)propylmalic acid <=> 3-(3'-Methylthio)propylmalic acid (R08624, EC 4.2.1.170). Catalysed by 3-isopropylmalate/(R)-2-methylmalate dehydratase large subunit: leuC.
* 2-(4'-Methylthio)butylmalic acid <=> 3-(4'-Methylthio)butylmalic acid (R08628, EC 4.2.1.170). Catalysed by 3-isopropylmalate/(R)-2-methylmalate dehydratase large subunit: leuC.
* 2-(5'-Methylthio)pentylmalic acid <=> 3-(5'-Methylthio)pentylmalic acid (R08634, EC 4.2.1.170). Catalysed by 3-isopropylmalate/(R)-2-methylmalate dehydratase large subunit: leuC.
* 2-(6'-Methylthio)hexylmalic acid <=> 3-(6'-Methylthio)hexylmalic acid (R08641, EC 4.2.1.170). Catalysed by 3-isopropylmalate/(R)-2-methylmalate dehydratase large subunit: leuC.
* 2-(7'-Methylthio)heptylmalic acid <=> 3-(7'-Methylthio)heptylmalic acid (R08645, EC 4.2.1.170). Catalysed by 3-isopropylmalate/(R)-2-methylmalate dehydratase large subunit: leuC.

Modules complete in this genome:
* Valine/isoleucine biosynthesis, pyruvate => valine / 2-oxobutanoate => isoleucine (M00019)
* Ornithine biosynthesis, glutamate => ornithine (M00028)
* Citrate cycle, first carbon oxidation, oxaloacetate => 2-oxoglutarate (M00010)
* Citrate cycle, second carbon oxidation, 2-oxoglutarate => oxaloacetate (M00011)
* Leucine biosynthesis, 2-oxoisovalerate => 2-oxoisocaproate (M00432)
* Pyruvate oxidation, pyruvate => acetyl-CoA (M00307)
